Ubiquinone and other terpenoid-quinone biosynthesis in Saccharomyces cerevisiae S288C
Subsystem of Model Exported from COBRA Toolbox (hongzhonglu/yeast_GEM_multi_omics_analysis), a genome-scale metabolic model of Saccharomyces cerevisiae S288C. It holds 3 reactions.

1. 4-hydroxybenzoate formation (r_0070)
   4-hydroxybenzoyl-CoA + H2O → 4-hydroxybenzoate + CoA + H+  (cytoplasm)

2. geranylgeranyltranstransferase (r_0461)
   geranylgeranyl diphosphate + isopentenyl diphosphate → diphosphate + pentaprenyl diphosphate  (cytoplasm)

3. chorismate pyruvate lyase (r_1685)
   chorismate → 4-hydroxybenzoate + pyruvate  (cytoplasm)